Cardiolipin Biosynthesis CL(i-15:0/i-20:0/i-20:0/i-24:0) (PW615675)

Organism: Bos taurus
Category: Metabolic
Propagated by homology from PW502687

Summary:
Cardiolipin (CL) is an important component of the inner mitochondrial membrane where it constitutes about 20% of the total lipid composition. It is essential for the optimal function of numerous enzymes that are involved in mitochondrial energy metabolism (Wikipedia). Cardiolipin biosynthesis occurs mainly in the mitochondria, but there also exists an alternative synthesis route for CDP-diacylglycerol that takes place in the endoplasmic reticulum. This second route may supplement this pathway. All membrane-localized enzymes are coloured dark green in the image. First, dihydroxyacetone phosphate (or glycerone phosphate) from glycolysis is used by the cytosolic enzyme glycerol-3-phosphate dehydrogenase [NAD(+)] to synthesize sn-glycerol 3-phosphate. Second, the mitochondrial outer membrane enzyme glycerol-3-phosphate acyltransferase esterifies an acyl-group to the sn-1 position of sn-glycerol 3-phosphate to form 1-acyl-sn-glycerol 3-phosphate (lysophosphatidic acid or LPA). Third, the enzyme 1-acyl-sn-glycerol-3-phosphate acyltransferase converts LPA into phosphatidic acid (PA or 1,2-diacyl-sn-glycerol 3-phosphate) by esterifying an acyl-group to the sn-2 position of the glycerol backbone. PA is then transferred to the inner mitochondrial membrane to continue cardiolipin synthesis. Fourth, magnesium-dependent phosphatidate cytidylyltransferase catalyzes the conversion of PA into CDP-diacylglycerol. Fifth, CDP-diacylglycerol--glycerol-3-phosphate 3-phosphatidyltransferase synthesizes phosphatidylglycerophosphate (PGP). Sixth, phosphatidylglycerophosphatase and protein-tyrosine phosphatase dephosphorylates PGP to form phosphatidylglycerol (PG). Last, cardiolipin synthase catalyzes the synthesis of cardiolipin by transferring a phosphatidyl group from a second CDP-diacylglycerol to PG. It requires a divalent metal cation cofactor.

Reactions among these elements:
1. Dihydroxyacetone phosphate + NADH => Glycerol 3-phosphate + NAD; enzyme: Glycerol-3-phosphate dehydrogenase [NAD(+)], cytoplasmic (GPD1)
2. Isopentadecanoyl-CoA + Glycerol 3-phosphate => Coenzyme A + LysoPA(i-15:0/0:0); enzyme: Glycerol-3-phosphate acyltransferase

Proteins:
Glycerol-3-phosphate dehydrogenase [NAD(+)], cytoplasmic (GPD1, Q5EA88); Glycerol-3-phosphate dehydrogenase [NAD(+)], cytoplasmic (GPD1, Q2HJE6); Phosphatidate cytidylyltransferase 2 (CDS2, A0JNC1); CDP-diacylglycerol--glycerol-3-phosphate 3-phosphatidyltransferase, mitochondrial (PGS1, Q2KJ28); Glycerol-3-phosphate acyltransferase; 1-Acyl-sn-glycerol-3-phosphate acyltransferase epsilon; Phosphatidylglycerophosphatase and protein-tyrosine phosphatase 1; Cardiolipin synthase

Genes in the diagram:
GPAM, AGPAT4, PTPMT1, CRLS1

Metabolites:
CDP-DG(i-15:0/i-20:0); CDP-DG(i-20:0/i-24:0); Coenzyme A; Cytidine monophosphate; Cytidine triphosphate; Dihydroxyacetone phosphate; Glycerol 3-phosphate; Hydrogen Ion; Isoeicosanoyl-CoA; Isopentadecanoyl-CoA; LysoPA(i-15:0/0:0); NAD; NADH; PG(16:0/16:0); Phosphate; Pyrophosphate; Water